Citric acid cycle in Leuconostoc citreum LBAE C10
Subsystem of AGORA2 Leuconostoc citreum LBAE C10, a genome-scale metabolic model of Leuconostoc citreum LBAE C10, version 2.01. It holds 8 reactions and 6 genes.
Reactions are grouped by the subsystem they have in other AGORA2 strains.

1. Citrate Lyase (CITL), EC 4.1.3.6
   Citrate -> Acetate + Oxaloacetate  (cytoplasm)
   Genes: LEUCOC10_RS01370 or LEUCOC10_RS01365 or LEUCOC10_RS01375

2. fumarate reductase (FRD2), EC 1.3.99.1
   Fumarate + Menaquinol 8 -> Menaquinone 8 + Succinate  (cytoplasm)
   Genes: unknown genes and LEUCOC10_RS05865

3. succinate dehydrogenase (SUCD1), EC 1.3.5.2
   FAD + Succinate <-> FADH2 + Fumarate  (cytoplasm)
   Genes: LEUCOC10_RS05865

4. fumarate reductase (FRD3), EC 1.3.99.1
   2-Demethylmenaquinol 8 + Fumarate -> 2-Demethylmenaquinone 8 + Succinate  (cytoplasm)
   Genes: unknown genes and LEUCOC10_RS05865

5. succinate dehydrogenase (irreversible) (SUCDi), EC 1.3.5.2
   Ubiquinone-8 + Succinate -> Fumarate + Ubiquinol-8  (cytoplasm)
   Genes: unknown gene and LEUCOC10_RS05865 and unknown genes

6. fumarate reductase (FRD7), EC 1.3.99.1
   Fumarate + Ubiquinol-8 -> Ubiquinone-8 + Succinate  (cytoplasm)

7. Fumarase (FUM), EC 4.2.1.2
   Fumarate + H2O <-> L-malate  (cytoplasm)
   Genes: LEUCOC10_RS05870

8. malic enzyme (NAD) (ME1), EC 1.1.1.38
   L-malate + NAD+ -> CO2 + NADH + Pyruvate  (cytoplasm)
   Genes: LEUCOC10_RS05040

Genes: LEUCOC10_RS01370, LEUCOC10_RS01365, LEUCOC10_RS01375, LEUCOC10_RS05865, LEUCOC10_RS05870, LEUCOC10_RS05040